357544.13 (emmamglass/PATHGENN): Lipopolysaccharide biosynthesis
Organism: Helicobacter pylori HPAG1
19 reactions and 18 genes.
The model file names no subsystems; reactions are grouped by the subsystem or pathway that their identifiers have in BiGG, VMH, KEGG or MetaCyc, so a group may be only a fragment of its pathway.
The model names genes by KEGG entries, such as hpa:HPAG1_0003. These are probably homologs, not this organism's own genes.

1. 2-Dehydro-3-deoxy-D-octonate-8-phosphate, EC 2.5.1.55, 4.1.2.16
   D-Arabinose5-phosphate + H2O + Phosphoenolpyruvate → 3-Deoxy-D-manno-octulosonate8-phosphate + Phosphate  (cytosol)
   Genes: hpa:HPAG1_0003

2. 3-Deoxy-Manno-Octulosonate-8-Phosphatase, EC 3.1.3.45
   H2O + 3-Deoxy-D-manno-octulosonate8-phosphate → KDO + Phosphate  (cytosol)
   Genes: hpa:HPAG1_1519

3. CTP:3-deoxy-D-manno-octulosonate cytidylyltransferase, EC 2.7.7.38
   CTP + KDO → CMP-KDO + PPi + H+  (cytosol)
   Genes: hpa:HPAG1_0233

4. Cmp-3-Deoxy-D-Manno-Oct-2-Ulosonate:(Kdo)-Lipid Iva 3-Deoxy-D-Manno-Oct-2-Ulosonate Transferase, EC 2.4.99.13
   CMP-KDO + KDO-lipid IV(A) ⇌ kdo2-lipid iva + CMP + H+  (cytosol)
   Genes: hpa:HPAG1_0941 or hhl:Halha_2401 or aace:A0U92_05830

5. LAUROYLACYLTRAN-RXN, EC 2.3.1.-, 2.3.1.241
   kdo2-lipid iva + Dodecanoyl-ACP ⇌ Lauroyl-KDO2-lipid IV(A) + ACP  (cytosol)
   Genes: hpa:HPAG1_0282

6. (R)-3-Hydroxytetradecanoly-[Acyl-Carrier-Protein]:Udp-N-Acetyl-Glucosamine 3-O-(3-Hydroxytetradecanoyl)Transferase, EC 2.3.1.129
   HMA + UDP-N-acetylglucosamine + H+ ⇌ UDP-3-O-(beta-hydroxymyristoyl)-N-acetylglucosamine + ACP  (cytosol)
   Genes: hpa:HPAG1_1321

7. LpxC deacetylase, EC 3.5.1.108
   H2O + UDP-3-O-(beta-hydroxymyristoyl)-N-acetylglucosamine ⇌ Acetate + UDP-3-O-(beta-hydroxymyristoyl)-D-glucosamine  (cytosol)
   Genes: hpa:HPAG1_0395

8. (3R)-3-Hydroxymyristoyl-[Acyl-Carrier Protein]:Udp-3-O-[(3R)-3-Hydroxymyristoyl]-Alpha-D-Glucosamine N-Acetyltransferase, EC 2.3.1.191
   UDP-2,3-bis(3-hydroxytetradecanoyl)glucosamine + ACP ⇌ UDP-3-O-(beta-hydroxymyristoyl)-D-glucosamine + HMA  (cytosol)
   Genes: hpa:HPAG1_0190

9. Cmp-3-Deoxy-D-Manno-Oct-2-Ulosonate:Lipid Iva 3-Deoxy-D-Manno-Oct-2-Ulosonate Transferase, EC 2.4.99.12
   CMP-KDO + Lipid IV(A) ⇌ KDO-lipid IV(A) + CMP + H+  (cytosol)
   Genes: hpa:HPAG1_0941 or hhl:Halha_2401 or aace:A0U92_05830

10. sedoheptulose 7-phosphate isomerase, EC 5.3.1.28
   Sedoheptulose7-phosphate ⇌ D-Glycero-D-manno-heptose7-phosphate  (cytosol)
   Genes: hpa:HPAG1_0840

11. D-glycero-D-manno-heptose 7-phosphate kinase, EC 2.7.1.167
   D-Glycero-D-manno-heptose7-phosphate + ATP ⇌ D-Glycero-D-manno-heptose1-7-bisphosphate + ADP + H+  (cytosol)
   Genes: hpa:HPAG1_0841

12. D-Glycero-Beta-D-Manno-Heptose 1,7-Bisphosphate 7-Phosphohydrolase, EC 3.1.3.82
   H2O + D-Glycero-D-manno-heptose1-7-bisphosphate ⇌ Phosphate + D-Glycero-D-manno-heptose1-phosphate  (cytosol)
   Genes: hpa:HPAG1_0843

13. D-glycero-D-manno-hepose 1-phosphate adenyltransferase, EC 2.7.7.70
   D-Glycero-D-manno-heptose1-phosphate + ATP → ADP-D-glycero-D-manno-heptose + PPi  (cytosol)
   Genes: hpa:HPAG1_0841

14. ADP-D-glycero-D-manno-heptose 6-epimerase, EC 5.1.3.20
   ADP-D-glycero-D-manno-heptose ⇌ ADP-L-glycero-D-manno-heptose  (cytosol)
   Genes: hpa:HPAG1_0842

15. D-glycero-alpha-D-manno-heptose 7-phosphate aldose-ketose-isomerase, EC 5.3.1.28
   Sedoheptulose7-phosphate ⇌ (5R)-5-[(1R)-1-hydroxy-2-(phosphonatooxy)ethyl]-alpha-D-lyxopyranose  (cytosol)
   Genes: hpa:HPAG1_0840

16. D-Glycero-Alpha-D-Manno-Heptose 1,7-Bisphosphate 7-Phosphohydrolase, EC 3.1.3.83
   (5R)-5-[(1R)-1-hydroxy-2-(phosphonatooxy)ethyl]-1-O-phosphonato-alpha-D-lyxopyranose + H2O ⇌ 1-O-phosphonato-D-glycero-alpha-D-manno-heptopyranose + Phosphate  (cytosol)
   Genes: hpa:HPAG1_0843

17. Udp-2,3-Diacylglucosamine Pyrophosphatase, EC 3.6.1.54
   H2O + UDP-2,3-bis(3-hydroxytetradecanoyl)glucosamine → 2 H+ + UMP + Lipid X  (cytosol)
   Genes: hpa:HPAG1_0998

18. Udp-2,3-Bis(3-Hydroxytetradecanoyl)Glucosamine:2,3-Bis-(3-Hydroxytetradecanoyl)-Alpha-D-Glucosaminyl-1-Phosphate 2,3-Bis(3-Hydroxytetradecanoyl)-Glucosaminyltransferase, EC 2.4.1.182
   Lipid X + UDP-2,3-bis(3-hydroxytetradecanoyl)glucosamine ⇌ Lipid A disaccharide + UDP  (cytosol)
   Genes: bacc:BRDCF_p905 or hpa:HPAG1_0850

19. Lipid-A 4'-Kinase, EC 2.7.1.130
   ATP + Lipid A disaccharide ⇌ Lipid IV(A) + ADP + H+  (cytosol)
   Genes: hpa:HPAG1_0332

Genes: hpa:HPAG1_1321, hpa:HPAG1_0190, hpa:HPAG1_0395, hpa:HPAG1_0841, bacc:BRDCF_p905, hpa:HPAG1_0850, hpa:HPAG1_0332, hpa:HPAG1_0282, hpa:HPAG1_0941, hhl:Halha_2401, aace:A0U92_05830, hpa:HPAG1_0003, hpa:HPAG1_0842, hpa:HPAG1_0840, hpa:HPAG1_0843, hpa:HPAG1_1519, hpa:HPAG1_0233, hpa:HPAG1_0998